One subsystem of AGORA2 Klebsiella pneumoniae 361 1301, a genome-scale metabolic model of Klebsiella pneumoniae 361 1301, version 2.01: 3 reactions and 11 genes.
Reactions are grouped by the subsystem they have in other AGORA2 strains.

reaction | equation | compartment | EC | gene rule | PMID
geranyl-diphosphate diphosphate-lyase [(3R)-linalool-forming] | Geranyl diphosphate + Water <=> (3R)-Linalool + Diphosphate | cytoplasm | - | J050_RS10470 or WP_002898432.1 | -
geranial:NAD+ oxidoreductase | Water + Nicotinamide adenine dinucleotide + trans-Citral <=> Geranic acid + 2 proton + Nicotinamide adenine dinucleotide - reduced | cytoplasm | - | J050_RS21655 or J050_RS06325 or WP_002920570.1 or WP_002913227.1 or WP_004884666.1 | -
3-hydroxy-5-methylhex-4-enoyl-CoA:NAD+ oxidoreductase | 3-Hydroxy-5-methylhex-4-enoyl-CoA + Nicotinamide adenine dinucleotide <=> 5-Methyl-3-oxo-4-hexenoyl-CoA + proton + Nicotinamide adenine dinucleotide - reduced | cytoplasm | - | J050_RS17425 or WP_071526697.1 or J050_RS19545 or J050_RS18965 | -

Genes: J050_RS10470, WP_002898432.1, J050_RS21655, J050_RS06325, WP_002920570.1, WP_002913227.1, WP_004884666.1, J050_RS17425, WP_071526697.1, J050_RS19545, J050_RS18965

Subsystem: Geraniol degradation